Lactobacillus kefiranofaciens subsp. kefiranofaciens DSM 5016 = JCM 6985 (Tjmoutinho/Lactobacillus): Alanine, aspartate and glutamate metabolism
Organism: Lactobacillus kefiranofaciens subsp. kefiranofaciens DSM 5016 = JCM 6985
8 reactions and 8 genes.
The model file names no subsystems; reactions are grouped by the subsystem or pathway that their identifiers have in BiGG, VMH, KEGG or MetaCyc, so a group may be only a fragment of its pathway.

1. Succinate-semialdehyde:NADP+ oxidoreductase (rxn00509_c), EC 1.2.1.16, 1.2.1.79
   H2O + NADP + 4-Oxobutanoate => NADPH + Succinate + 2 H+  (cytosol)
   Genes: 1423827_._3_._peg_._2303

2. N-Acetyl-L-aspartate amidohydrolase (rxn00345_c), EC 3.5.1.15
   H2O + N-Acetyl-L-aspartate <=> Acetate + L-Aspartate  (cytosol)
   Genes: 1423827_._3_._peg_._1785 or 1423827_._3_._peg_._616

3. L-aspartate:L-glutamine amido-ligase (AMP-forming) (rxn00416_c), EC 6.3.5.4
   H2O + ATP + L-Aspartate + L-Glutamine => PPi + AMP + L-Glutamate + 2 H+ + L-Asparagine  (cytosol)
   Genes: 1423827_._3_._peg_._757

4. L-Glutamate:ammonia ligase (ADP-forming) (rxn00187_c), EC 6.3.1.2
   ATP + NH3 + L-Glutamate => ADP + Phosphate + L-Glutamine + H+  (cytosol)
   Genes: 1423827_._3_._peg_._625

5. L-Aspartate:2-oxoglutarate aminotransferase (rxn00260_c), EC 2.6.1.1
   2-Oxoglutarate + L-Aspartate <=> L-Glutamate + Oxaloacetate  (cytosol)
   Genes: 1423827_._3_._peg_._486

6. L-Aspartate:ammonia ligase (AMP-forming) (rxn00340_c), EC 6.3.1.1, 6.3.5.4
   ATP + NH3 + L-Aspartate => PPi + AMP + 2 H+ + L-Asparagine  (cytosol)
   Genes: 1423827_._3_._peg_._572

7. Succinate-semialdehyde:NAD+ oxidoreductase (rxn00508_c), EC 1.2.1.16, 1.2.1.24
   H2O + NAD + 4-Oxobutanoate => NADH + Succinate + 2 H+  (cytosol)
   Genes: 1423827_._3_._peg_._2303

8. Carbon-dioxide:ammonia ligase (ADP-forming,carbamate-phosphorylating) (rxn00113_c), EC 6.3.4.16, 6.3.4.16-
   H2O + 2 ATP + CO2 + NH3 <=> 2 ADP + Phosphate + 3 H+ + Carbamoylphosphate  (cytosol)
   Genes: 1423827_._3_._peg_._1495